One subsystem of AGORA2 Escherichia coli str K 12 substr DH10B, a genome-scale metabolic model of Escherichia coli str K 12 substr DH10B, version 2.01: 1142 reactions (part 6 of 6).

- SCH 57871 Glucuronide [extracellular space] ⇌ SCH 57871 Glucuronide [periplasm]. SCH 57871 Glucuronide diffusion extracellular to periplasm, no gene assigned.
- H+ [periplasm] + SCH 57871 Glucuronide [periplasm] → H+ [cytosol] + SCH 57871 Glucuronide [cytosol]. Glucuronate transport in via proton symport SCH 57871 Glucuronide, periplasmatic, no gene assigned.
- SCH 57871 [cytosol] → SCH 57871 [periplasm]. beta-glucuronidase reaction product export SCH 57871, periplasmatic, no gene assigned.
- SCH 57871 [extracellular space] ⇌ SCH 57871 [periplasm]. SCH 57871 diffusion extracellular to periplasm, no gene assigned.
- selenite [extracellular space] ⇌ selenite [periplasm]. selenite diffusion extracellular to periplasm, no gene assigned.
- selenate [extracellular space] ⇌ selenate [periplasm]. selenate diffusion extracellular to periplasm, no gene assigned.
- D-serine [extracellular space] ⇌ D-serine [periplasm]. D-serine diffusion extracellular to periplasm, no gene assigned.
- H+ [periplasm] + D-serine [periplasm] ⇌ H+ [cytosol] + D-serine [cytosol]. d_Serine transport via proton symport, periplasmatic, no gene assigned.
- L-serine [extracellular space] ⇌ L-serine [periplasm]. L-serine diffusion extracellular to periplasm, no gene assigned.
- H+ [periplasm] + L-serine [periplasm] → H+ [cytosol] + L-serine [cytosol]. Major Facilitator (Mfs) Tcdb:2.A.18.8.1, periplasmatic, no gene assigned.
- L-serine [periplasm] ⇌ L-serine [cytosol]. Major Facilitator (Mfs) Tcdb:2.A.1.44.1, periplasmatic, no gene assigned.
- Nw 1689 Acyl Glucuronide [extracellular space] ⇌ Nw 1689 Acyl Glucuronide [periplasm]. Nw 1689 Acyl Glucuronide diffusion extracellular to periplasm, no gene assigned.
- H+ [periplasm] + Nw 1689 Acyl Glucuronide [periplasm] → H+ [cytosol] + Nw 1689 Acyl Glucuronide [cytosol]. Glucuronate transport in via proton symport Nw 1689 Acyl Glucuronide, periplasmatic, no gene assigned.
- Nw 1689 (N-Dealkylated Safinamide) [cytosol] → Nw 1689 (N-Dealkylated Safinamide) [periplasm]. beta-glucuronidase reaction product export Nw 1689 (N-Dealkylated Safinamide), periplasmatic, no gene assigned.
- Nw 1689 (N-Dealkylated Safinamide) [extracellular space] ⇌ Nw 1689 (N-Dealkylated Safinamide) [periplasm]. Nw 1689 (N-Dealkylated Safinamide) diffusion extracellular to periplasm, no gene assigned.
- Sulfathiazole Glucuronide [extracellular space] ⇌ Sulfathiazole Glucuronide [periplasm]. Sulfathiazole Glucuronide diffusion extracellular to periplasm, no gene assigned.
- H+ [periplasm] + Sulfathiazole Glucuronide [periplasm] → H+ [cytosol] + Sulfathiazole Glucuronide [cytosol]. Glucuronate transport in via proton symport Sulfathiazole Glucuronide, periplasmatic, no gene assigned.
- Sulfathiazole [cytosol] → Sulfathiazole [periplasm]. beta-glucuronidase reaction product export Sulfathiazole, periplasmatic, no gene assigned.
- Sulfathiazole [extracellular space] ⇌ Sulfathiazole [periplasm]. Sulfathiazole diffusion extracellular to periplasm, no gene assigned.
- Siroheme [extracellular space] ⇌ Siroheme [periplasm]. Siroheme diffusion extracellular to periplasm, no gene assigned.
- ATP [cytosol] + H2O [cytosol] + Siroheme [periplasm] → ADP [cytosol] + H+ [cytosol] + phosphate [cytosol] + Siroheme [cytosol]. Siroheme transport via ABC system, periplasmatic, no gene assigned.
- simvastatin-acyl-glucuronide [extracellular space] ⇌ simvastatin-acyl-glucuronide [periplasm]. simvastatin-acyl-glucuronide diffusion extracellular to periplasm, no gene assigned.
- H+ [periplasm] + simvastatin-acyl-glucuronide [periplasm] → H+ [cytosol] + simvastatin-acyl-glucuronide [cytosol]. Glucuronate transport in via proton symport simvastatin-acyl-glucuronide, periplasmatic, no gene assigned.
- 2-Sulfamoylacetylphenol Glucuronide [extracellular space] ⇌ 2-Sulfamoylacetylphenol Glucuronide [periplasm]. 2-Sulfamoylacetylphenol Glucuronide diffusion extracellular to periplasm, no gene assigned.
- H+ [periplasm] + 2-Sulfamoylacetylphenol Glucuronide [periplasm] → H+ [cytosol] + 2-Sulfamoylacetylphenol Glucuronide [cytosol]. Glucuronate transport in via proton symport 2-Sulfamoylacetylphenol Glucuronide, periplasmatic, no gene assigned.
- 2-Sulfamoylacetylphenol [cytosol] → 2-Sulfamoylacetylphenol [periplasm]. beta-glucuronidase reaction product export 2-Sulfamoylacetylphenol, periplasmatic, no gene assigned.
- 2-Sulfamoylacetylphenol [extracellular space] ⇌ 2-Sulfamoylacetylphenol [periplasm]. 2-Sulfamoylacetylphenol diffusion extracellular to periplasm, no gene assigned.
- simvastatin dihydroxy acid form [cytosol] → simvastatin dihydroxy acid form [periplasm]. beta-glucuronidase reaction product export simvastatin dihydroxy acid form, periplasmatic, no gene assigned.
- simvastatin dihydroxy acid form [extracellular space] ⇌ simvastatin dihydroxy acid form [periplasm]. simvastatin dihydroxy acid form diffusion extracellular to periplasm, no gene assigned.
- SN38 glucuronide [extracellular space] ⇌ SN38 glucuronide [periplasm]. SN38 glucuronide diffusion extracellular to periplasm, no gene assigned.
- H+ [periplasm] + SN38 glucuronide [periplasm] → H+ [cytosol] + SN38 glucuronide [cytosol]. Glucuronate transport in via proton symport SN38 glucuronide, periplasmatic, no gene assigned.
- SN-38 [cytosol] → SN-38 [periplasm]. beta-glucuronidase reaction product export SN-38 (active metabolite of irinotecan), periplasmatic, no gene assigned.
- SN-38 [extracellular space] ⇌ SN-38 [periplasm]. SN-38 diffusion extracellular to periplasm, no gene assigned.
- sulfate [extracellular space] ⇌ sulfate [periplasm]. sulfate diffusion extracellular to periplasm, no gene assigned.
- H+ [periplasm] + sulfate [periplasm] ⇌ H+ [cytosol] + sulfate [cytosol]. sulfate transport in via proton symport, periplasmatic, no gene assigned.
- ATP [cytosol] + H2O [cytosol] + sulfate [periplasm] → ADP [cytosol] + H+ [cytosol] + phosphate [cytosol] + sulfate [cytosol]. sulfate transport via ABC system, periplasmatic (EC 3.6.3.25), no gene assigned.
- Spermidine [extracellular space] ⇌ Spermidine [periplasm]. Spermidine diffusion extracellular to periplasm, no gene assigned.
- ATP [cytosol] + H2O [cytosol] + Spermidine [periplasm] → ADP [cytosol] + H+ [cytosol] + phosphate [cytosol] + Spermidine [cytosol]. spermidine transport via ABC system, periplasmatic (EC 3.6.3.31), no gene assigned.
- Sulfinpyrazone Glucuronide [extracellular space] ⇌ Sulfinpyrazone Glucuronide [periplasm]. Sulfinpyrazone Glucuronide diffusion extracellular to periplasm, no gene assigned.
- H+ [periplasm] + Sulfinpyrazone Glucuronide [periplasm] → H+ [cytosol] + Sulfinpyrazone Glucuronide [cytosol]. Glucuronate transport in via proton symport Sulfinpyrazone Glucuronide, periplasmatic, no gene assigned.
- Sulfinpyrazone Sulfone Glucuronide [extracellular space] ⇌ Sulfinpyrazone Sulfone Glucuronide [periplasm]. Sulfinpyrazone Sulfone Glucuronide diffusion extracellular to periplasm, no gene assigned.
- H+ [periplasm] + Sulfinpyrazone Sulfone Glucuronide [periplasm] → H+ [cytosol] + Sulfinpyrazone Sulfone Glucuronide [cytosol]. Glucuronate transport in via proton symport Sulfinpyrazone Sulfone Glucuronide, periplasmatic, no gene assigned.
- Sulfinpyrazone Sulfone [cytosol] → Sulfinpyrazone Sulfone [periplasm]. beta-glucuronidase reaction product export Sulfinpyrazone Sulfone, periplasmatic, no gene assigned.
- Sulfinpyrazone Sulfone [extracellular space] ⇌ Sulfinpyrazone Sulfone [periplasm]. Sulfinpyrazone Sulfone diffusion extracellular to periplasm, no gene assigned.
- Sulfinpyrazone [cytosol] → Sulfinpyrazone [periplasm]. beta-glucuronidase reaction product export Sulfinpyrazone, periplasmatic, no gene assigned.
- Sulfinpyrazone [extracellular space] ⇌ Sulfinpyrazone [periplasm]. Sulfinpyrazone diffusion extracellular to periplasm, no gene assigned.
- Sitagliptin M3 (Ether Glucuronide Conjugate Of A Hydroxylated Derivative) [extracellular space] ⇌ Sitagliptin M3 (Ether Glucuronide Conjugate Of A Hydroxylated Derivative) [periplasm]. Sitagliptin M3 (Ether Glucuronide Conjugate Of A Hydroxylated Derivative) diffusion extracellular to periplasm, no gene assigned.
- H+ [periplasm] + Sitagliptin M3 (Ether Glucuronide Conjugate Of A Hydroxylated Derivative) [periplasm] → H+ [cytosol] + Sitagliptin M3 (Ether Glucuronide Conjugate Of A Hydroxylated Derivative) [cytosol]. Glucuronate transport in via proton symport Sitagliptin M3 (Ether Glucuronide Conjugate Of A Hydroxylated Derivative), periplasm... <Preview truncated at 128 characters>, no gene assigned.
- Sitagliptin M4 (N-Carbomyl Glucuronide Conjugate) [extracellular space] ⇌ Sitagliptin M4 (N-Carbomyl Glucuronide Conjugate) [periplasm]. Sitagliptin M4 (N-Carbomyl Glucuronide Conjugate) diffusion extracellular to periplasm, no gene assigned.
- H+ [periplasm] + Sitagliptin M4 (N-Carbomyl Glucuronide Conjugate) [periplasm] → H+ [cytosol] + Sitagliptin M4 (N-Carbomyl Glucuronide Conjugate) [cytosol]. Glucuronate transport in via proton symport Sitagliptin M4 (N-Carbomyl Glucuronide Conjugate), periplasmatic, no gene assigned.
- Sitagliptin [cytosol] → Sitagliptin [periplasm]. beta-glucuronidase reaction product export Sitagliptin, periplasmatic, no gene assigned.
- Sitagliptin [extracellular space] ⇌ Sitagliptin [periplasm]. Sitagliptin diffusion extracellular to periplasm, no gene assigned.
- Sucrose [extracellular space] ⇌ Sucrose [periplasm]. Sucrose diffusion extracellular to periplasm, no gene assigned.
- Phosphoenolpyruvate [cytosol] + Sucrose [periplasm] → Pyruvate [cytosol] + Sucrose 6-phosphate [cytosol]. sucrose transport via PEP:Pyr PTS, periplasmatic, no gene assigned.
- sulfoacetate [extracellular space] ⇌ sulfoacetate [periplasm]. sulfoacetate diffusion extracellular to periplasm, no gene assigned.
- ATP [cytosol] + H2O [cytosol] + sulfoacetate [periplasm] → ADP [cytosol] + H+ [cytosol] + phosphate [cytosol] + sulfoacetate [cytosol]. sulfoacetate transport via ABC system, periplasmatic, no gene assigned.
- S-4-Hydroxywarfarin Glucuronate [extracellular space] ⇌ S-4-Hydroxywarfarin Glucuronate [periplasm]. S-4-Hydroxywarfarin Glucuronate diffusion extracellular to periplasm, no gene assigned.
- S-4-Hydroxywarfarin Glucuronate [periplasm] + H+ [periplasm] → S-4-Hydroxywarfarin Glucuronate [cytosol] + H+ [cytosol]. Glucuronate transport in via proton symport S-4-Hydroxywarfarin Glucuronate, periplasmatic, no gene assigned.
- S-4-Hydroxywarfarin [cytosol] → S-4-Hydroxywarfarin [periplasm]. beta-glucuronidase reaction product export S-4-Hydroxywarfarin, periplasmatic, no gene assigned.
- S-4-Hydroxywarfarin [extracellular space] ⇌ S-4-Hydroxywarfarin [periplasm]. S-4-Hydroxywarfarin diffusion extracellular to periplasm, no gene assigned.
- S-6-Hydroxywarfarin Glucuronate [extracellular space] ⇌ S-6-Hydroxywarfarin Glucuronate [periplasm]. S-6-Hydroxywarfarin Glucuronate diffusion extracellular to periplasm, no gene assigned.
- S-6-Hydroxywarfarin Glucuronate [periplasm] + H+ [periplasm] → S-6-Hydroxywarfarin Glucuronate [cytosol] + H+ [cytosol]. Glucuronate transport in via proton symport S-6-Hydroxywarfarin Glucuronate, periplasmatic, no gene assigned.
- S-6-Hydroxywarfarin [cytosol] → S-6-Hydroxywarfarin [periplasm]. beta-glucuronidase reaction product export S-6-Hydroxywarfarin, periplasmatic, no gene assigned.
- S-6-Hydroxywarfarin [extracellular space] ⇌ S-6-Hydroxywarfarin [periplasm]. S-6-Hydroxywarfarin diffusion extracellular to periplasm, no gene assigned.
- D-Tagaturonate [extracellular space] ⇌ D-Tagaturonate [periplasm]. D-Tagaturonate diffusion extracellular to periplasm, no gene assigned.
- ATP [cytosol] + H2O [cytosol] + D-Tagaturonate [periplasm] → ADP [cytosol] + H+ [cytosol] + phosphate [cytosol] + D-Tagaturonate [cytosol]. D-Tagaturonate transport via ABC system, periplasmatic, no gene assigned.
- N-(2-Methyl-3-Chlorophenyl)-Anthranilic Acid [extracellular space] ⇌ N-(2-Methyl-3-Chlorophenyl)-Anthranilic Acid [periplasm]. N-(2-Methyl-3-Chlorophenyl)-Anthranilic Acid diffusion extracellular to periplasm, no gene assigned.
- H+ [periplasm] + N-(2-Methyl-3-Chlorophenyl)-Anthranilic Acid [periplasm] → H+ [cytosol] + N-(2-Methyl-3-Chlorophenyl)-Anthranilic Acid [cytosol]. Glucuronate transport in via proton symport N-(2-Methyl-3-Chlorophenyl)-Anthranilic Acid, periplasmatic, no gene assigned.
- Taurine [extracellular space] ⇌ Taurine [periplasm]. Taurine diffusion extracellular to periplasm, no gene assigned.
- ATP [cytosol] + H2O [cytosol] + Taurine [periplasm] → ADP [cytosol] + H+ [cytosol] + phosphate [cytosol] + Taurine [cytosol]. taurine transport via ABC system, periplasmatic (EC 3.6.3.36), no gene assigned.
- Troglitazone Glucuronide [extracellular space] ⇌ Troglitazone Glucuronide [periplasm]. Troglitazone Glucuronide diffusion extracellular to periplasm, no gene assigned.
- H+ [periplasm] + Troglitazone Glucuronide [periplasm] → H+ [cytosol] + Troglitazone Glucuronide [cytosol]. Glucuronate transport in via proton symport Troglitazone Glucuronide, periplasmatic, no gene assigned.
- Troglitazone [cytosol] → Troglitazone [periplasm]. beta-glucuronidase reaction product export Troglitazone, periplasmatic, no gene assigned.
- Troglitazone [extracellular space] ⇌ Troglitazone [periplasm]. Troglitazone diffusion extracellular to periplasm, no gene assigned.
- 5,6,7,8-Tetrahydrofolate [cytosol] → 5,6,7,8-Tetrahydrofolate [periplasm]. Tetrahydrofolate secretion, periplasmatic, no gene assigned.
- 5,6,7,8-Tetrahydrofolate [extracellular space] ⇌ 5,6,7,8-Tetrahydrofolate [periplasm]. 5,6,7,8-Tetrahydrofolate diffusion extracellular to periplasm, no gene assigned.
- Thiamin [extracellular space] ⇌ Thiamin [periplasm]. Thiamin diffusion extracellular to periplasm, no gene assigned.
- ATP [cytosol] + H2O [cytosol] + Thiamin [periplasm] → ADP [cytosol] + H+ [cytosol] + phosphate [cytosol] + Thiamin [cytosol]. thiamine transport via ABC system, periplasmatic, no gene assigned.
- Thiamin [cytosol] → Thiamin [periplasm]. Thiamine export via diffusion, periplasmatic, no gene assigned.
- L-threonine [extracellular space] ⇌ L-threonine [periplasm]. L-threonine diffusion extracellular to periplasm, no gene assigned.
- H+ [periplasm] + L-threonine [periplasm] ⇌ H+ [cytosol] + L-threonine [cytosol]. L-threonine reversible transport via proton symport, periplasmatic, no gene assigned.
- thiomethyl-sulphoxide-conjugate-acetaminophen [cytosol] → thiomethyl-sulphoxide-conjugate-acetaminophen [periplasm]. beta-glucuronidase reaction product export thiomethyl-sulphoxide-conjugate-acetaminophen, periplasmatic, no gene assigned.
- thiomethyl-sulphoxide-conjugate-acetaminophen [extracellular space] ⇌ thiomethyl-sulphoxide-conjugate-acetaminophen [periplasm]. thiomethyl-sulphoxide-conjugate-acetaminophen diffusion extracellular to periplasm, no gene assigned.
- Thymidine [extracellular space] ⇌ Thymidine [periplasm]. Thymidine diffusion extracellular to periplasm, no gene assigned.
- H+ [periplasm] + Thymidine [periplasm] ⇌ H+ [cytosol] + Thymidine [cytosol]. Thymidine Transport in via Proton Symport Reversible, periplasmatic, no gene assigned.
- Sodium [periplasm] + Thymidine [periplasm] → Sodium [cytosol] + Thymidine [cytosol]. Thymidine Transport in via Sodium Symport, periplasmatic, no gene assigned.
- Tolfenamic Acid 1A [cytosol] → Tolfenamic Acid 1A [periplasm]. beta-glucuronidase reaction product export Tolfenamic Acid 1A, periplasmatic, no gene assigned.
- Tolfenamic Acid 1A [extracellular space] ⇌ Tolfenamic Acid 1A [periplasm]. Tolfenamic Acid 1A diffusion extracellular to periplasm, no gene assigned.
- Tolfenamic Acid 1B [cytosol] → Tolfenamic Acid 1B [periplasm]. beta-glucuronidase reaction product export Tolfenamic Acid 1B, periplasmatic, no gene assigned.
- Tolfenamic Acid 1B [extracellular space] ⇌ Tolfenamic Acid 1B [periplasm]. Tolfenamic Acid 1B diffusion extracellular to periplasm, no gene assigned.
- Tolfenamic Acid 1X [cytosol] → Tolfenamic Acid 1X [periplasm]. beta-glucuronidase reaction product export Tolfenamic Acid 1X, periplasmatic, no gene assigned.
- Tolfenamic Acid 1X [extracellular space] ⇌ Tolfenamic Acid 1X [periplasm]. Tolfenamic Acid 1X diffusion extracellular to periplasm, no gene assigned.
- Tolfenamic Acid 2A [cytosol] → Tolfenamic Acid 2A [periplasm]. beta-glucuronidase reaction product export Tolfenamic Acid 2A, periplasmatic, no gene assigned.
- Tolfenamic Acid 2A [extracellular space] ⇌ Tolfenamic Acid 2A [periplasm]. Tolfenamic Acid 2A diffusion extracellular to periplasm, no gene assigned.
- Tolfenamic Acid 2 [cytosol] → Tolfenamic Acid 2 [periplasm]. beta-glucuronidase reaction product export Tolfenamic Acid 2, periplasmatic, no gene assigned.
- Tolfenamic Acid 2 [extracellular space] ⇌ Tolfenamic Acid 2 [periplasm]. Tolfenamic Acid 2 diffusion extracellular to periplasm, no gene assigned.
- Tolfenamic Acid 3 [cytosol] → Tolfenamic Acid 3 [periplasm]. beta-glucuronidase reaction product export Tolfenamic Acid 3, periplasmatic, no gene assigned.
- Tolfenamic Acid 3 [extracellular space] ⇌ Tolfenamic Acid 3 [periplasm]. Tolfenamic Acid 3 diffusion extracellular to periplasm, no gene assigned.
- Tolfenamic Acid 4 [cytosol] → Tolfenamic Acid 4 [periplasm]. beta-glucuronidase reaction product export Tolfenamic Acid 4, periplasmatic, no gene assigned.
- Tolfenamic Acid 4 [extracellular space] ⇌ Tolfenamic Acid 4 [periplasm]. Tolfenamic Acid 4 diffusion extracellular to periplasm, no gene assigned.
- N-(2-Hydroxymethyl-3-Chlorophenyl)-Anthranilic Acid [extracellular space] ⇌ N-(2-Hydroxymethyl-3-Chlorophenyl)-Anthranilic Acid [periplasm]. N-(2-Hydroxymethyl-3-Chlorophenyl)-Anthranilic Acid  diffusion extracellular to periplasm, no gene assigned.
- H+ [periplasm] + N-(2-Hydroxymethyl-3-Chlorophenyl)-Anthranilic Acid [periplasm] → H+ [cytosol] + N-(2-Hydroxymethyl-3-Chlorophenyl)-Anthranilic Acid [cytosol]. Glucuronate transport in via proton symport N-(2-Hydroxymethyl-3-Chlorophenyl)-Anthranilic Acid, periplasmatic, no gene assigned.
- N-(2-Hydroxymethyl-3-Chloro-4-Hydroxyphenyl)-Anthranilic Acid [extracellular space] ⇌ N-(2-Hydroxymethyl-3-Chloro-4-Hydroxyphenyl)-Anthranilic Acid [periplasm]. N-(2-Hydroxymethyl-3-Chloro-4-Hydroxyphenyl)-Anthranilic Acid  diffusion extracellular to periplasm, no gene assigned.
- H+ [periplasm] + N-(2-Hydroxymethyl-3-Chloro-4-Hydroxyphenyl)-Anthranilic Acid [periplasm] → H+ [cytosol] + N-(2-Hydroxymethyl-3-Chloro-4-Hydroxyphenyl)-Anthranilic Acid [cytosol]. Glucuronate transport in via proton symport N-(2-Hydroxymethyl-3-Chloro-4-Hydroxyphenyl)-Anthranilic Acid, periplasmatic, no gene assigned.
- N-(2-Formyl-3-Chlorophenyl) Anthranilic Acid [extracellular space] ⇌ N-(2-Formyl-3-Chlorophenyl) Anthranilic Acid [periplasm]. N-(2-Formyl-3-Chlorophenyl) Anthranilic Acid  diffusion extracellular to periplasm, no gene assigned.
- H+ [periplasm] + N-(2-Formyl-3-Chlorophenyl) Anthranilic Acid [periplasm] → H+ [cytosol] + N-(2-Formyl-3-Chlorophenyl) Anthranilic Acid [cytosol]. Glucuronate transport in via proton symport N-(2-Formyl-3-Chlorophenyl) Anthranilic Acid, periplasmatic, no gene assigned.
- Tolfenamic Acid M4A [extracellular space] ⇌ Tolfenamic Acid M4A [periplasm]. Tolfenamic Acid M4A diffusion extracellular to periplasm, no gene assigned.
- H+ [periplasm] + Tolfenamic Acid M4A [periplasm] → H+ [cytosol] + Tolfenamic Acid M4A [cytosol]. Glucuronate transport in via proton symport Tolfenamic Acid M4A, periplasmatic, no gene assigned.
- N-(2-Methyl-3- Chloro-4-Hydroxyphenyl)-Anthranilic Acid [extracellular space] ⇌ N-(2-Methyl-3- Chloro-4-Hydroxyphenyl)-Anthranilic Acid [periplasm]. N-(2-Methyl-3- Chloro-4-Hydroxyphenyl)-Anthranilic Acid  diffusion extracellular to periplasm, no gene assigned.
- H+ [periplasm] + N-(2-Methyl-3- Chloro-4-Hydroxyphenyl)-Anthranilic Acid [periplasm] → H+ [cytosol] + N-(2-Methyl-3- Chloro-4-Hydroxyphenyl)-Anthranilic Acid [cytosol]. Glucuronate transport in via proton symport N-(2-Methyl-3- Chloro-4-Hydroxyphenyl)-Anthranilic Acid, periplasmatic, no gene assigned.
- Tolfenamic Acid M5A [extracellular space] ⇌ Tolfenamic Acid M5A [periplasm]. Tolfenamic Acid M5A diffusion extracellular to periplasm, no gene assigned.
- H+ [periplasm] + Tolfenamic Acid M5A [periplasm] → H+ [cytosol] + Tolfenamic Acid M5A [cytosol]. Glucuronate transport in via proton symport Tolfenamic Acid M5A, periplasmatic, no gene assigned.
- Tolfenamic Acid M5B [extracellular space] ⇌ Tolfenamic Acid M5B [periplasm]. Tolfenamic Acid M5B diffusion extracellular to periplasm, no gene assigned.
- H+ [periplasm] + Tolfenamic Acid M5B [periplasm] → H+ [cytosol] + Tolfenamic Acid M5B [cytosol]. Glucuronate transport in via proton symport Tolfenamic Acid M5B, periplasmatic, no gene assigned.
- N-(2-Methyl-3-Chloro-5-Hydroxyphenyl)-Anthranilic Acid [extracellular space] ⇌ N-(2-Methyl-3-Chloro-5-Hydroxyphenyl)-Anthranilic Acid [periplasm]. N-(2-Methyl-3-Chloro-5-Hydroxyphenyl)-Anthranilic Acid  diffusion extracellular to periplasm, no gene assigned.
- H+ [periplasm] + N-(2-Methyl-3-Chloro-5-Hydroxyphenyl)-Anthranilic Acid [periplasm] → H+ [cytosol] + N-(2-Methyl-3-Chloro-5-Hydroxyphenyl)-Anthranilic Acid [cytosol]. Glucuronate transport in via proton symport N-(2-Methyl-3-Chloro-5-Hydroxyphenyl)-Anthranilic Acid, periplasmatic, no gene assigned.
- N-(2-Methyl-3-Chloro-5-Hydroxyphenyl)-Anthranilic Acid [cytosol] → N-(2-Methyl-3-Chloro-5-Hydroxyphenyl)-Anthranilic Acid [periplasm]. beta-glucuronidase reaction product export N-(2-Methyl-3-Chloro-5-Hydroxyphenyl)-Anthranilic Acid, periplasmatic, no gene assigned.
- N-(2-Carboxy-3-Chlorophenyl)-Anthranilic Acid [extracellular space] ⇌ N-(2-Carboxy-3-Chlorophenyl)-Anthranilic Acid [periplasm]. N-(2-Carboxy-3-Chlorophenyl)-Anthranilic Acid  diffusion extracellular to periplasm, no gene assigned.
- H+ [periplasm] + N-(2-Carboxy-3-Chlorophenyl)-Anthranilic Acid [periplasm] → H+ [cytosol] + N-(2-Carboxy-3-Chlorophenyl)-Anthranilic Acid [cytosol]. Glucuronate transport in via proton symport N-(2-Carboxy-3-Chlorophenyl)-Anthranilic Acid, periplasmatic, no gene assigned.
- N-(2-Methyl-3-Chloro-4-Metoxyphenyl)-Anthranilic Acid [extracellular space] ⇌ N-(2-Methyl-3-Chloro-4-Metoxyphenyl)-Anthranilic Acid [periplasm]. N-(2-Methyl-3-Chloro-4-Metoxyphenyl)-Anthranilic Acid  diffusion extracellular to periplasm, no gene assigned.
- H+ [periplasm] + N-(2-Methyl-3-Chloro-4-Metoxyphenyl)-Anthranilic Acid [periplasm] → H+ [cytosol] + N-(2-Methyl-3-Chloro-4-Metoxyphenyl)-Anthranilic Acid [cytosol]. Glucuronate transport in via proton symport N-(2-Methyl-3-Chloro-4-Metoxyphenyl)-Anthranilic Acid, periplasmatic, no gene assigned.
- Tolfenamic Acid [cytosol] → Tolfenamic Acid [periplasm]. beta-glucuronidase reaction product export Tolfenamic Acid, periplasmatic, no gene assigned.
- Tolfenamic Acid [extracellular space] ⇌ Tolfenamic Acid [periplasm]. Tolfenamic Acid diffusion extracellular to periplasm, no gene assigned.
- Telmisartan Glucuronide [extracellular space] ⇌ Telmisartan Glucuronide [periplasm]. Telmisartan Glucuronide diffusion extracellular to periplasm, no gene assigned.
- H+ [periplasm] + Telmisartan Glucuronide [periplasm] → H+ [cytosol] + Telmisartan Glucuronide [cytosol]. Glucuronate transport in via proton symport Telmisartan Glucuronide, periplasmatic, no gene assigned.
- Telmisartan [cytosol] → Telmisartan [periplasm]. beta-glucuronidase reaction product export Telmisartan, periplasmatic, no gene assigned.
- Telmisartan [extracellular space] ⇌ Telmisartan [periplasm]. Telmisartan diffusion extracellular to periplasm, no gene assigned.
- thiomethyl-conjugate-acetaminophen [cytosol] → thiomethyl-conjugate-acetaminophen [periplasm]. beta-glucuronidase reaction product export thiomethyl-conjugate-acetaminophen, periplasmatic, no gene assigned.
- thiomethyl-conjugate-acetaminophen [extracellular space] ⇌ thiomethyl-conjugate-acetaminophen [periplasm]. thiomethyl-conjugate-acetaminophen diffusion extracellular to periplasm, no gene assigned.
- Trimethylamine N-oxide [extracellular space] ⇌ Trimethylamine N-oxide [periplasm]. Trimethylamine N-oxide diffusion extracellular to periplasm, no gene assigned.
- trimethylamine [extracellular space] ⇌ trimethylamine [periplasm]. trimethylamine diffusion extracellular to periplasm, no gene assigned.
- Tolcapone N-Acetyl Amino Glucuronide [extracellular space] ⇌ Tolcapone N-Acetyl Amino Glucuronide [periplasm]. Tolcapone N-Acetyl Amino Glucuronide diffusion extracellular to periplasm, no gene assigned.
- H+ [periplasm] + Tolcapone N-Acetyl Amino Glucuronide [periplasm] → H+ [cytosol] + Tolcapone N-Acetyl Amino Glucuronide [cytosol]. Glucuronate transport in via proton symport Tolcapone N-Acetyl Amino Glucuronide, periplasmatic, no gene assigned.
- Tolcapone N-Acetyl Amino Metabolite [cytosol] → Tolcapone N-Acetyl Amino Metabolite [periplasm]. beta-glucuronidase reaction product export Tolcapone N-Acetyl Amino Metabolite, periplasmatic, no gene assigned.
- Tolcapone N-Acetyl Amino Metabolite [extracellular space] ⇌ Tolcapone N-Acetyl Amino Metabolite [periplasm]. Tolcapone N-Acetyl Amino Metabolite diffusion extracellular to periplasm, no gene assigned.
- Tolcapone Amine Glucuronide [extracellular space] ⇌ Tolcapone Amine Glucuronide [periplasm]. Tolcapone Amine Glucuronide diffusion extracellular to periplasm, no gene assigned.
- H+ [periplasm] + Tolcapone Amine Glucuronide [periplasm] → H+ [cytosol] + Tolcapone Amine Glucuronide [cytosol]. Glucuronate transport in via proton symport Tolcapone Amine Glucuronide, periplasmatic, no gene assigned.
- Tolcapone Amine Derivative [cytosol] → Tolcapone Amine Derivative [periplasm]. beta-glucuronidase reaction product export Tolcapone Amine Derivative, periplasmatic, no gene assigned.
- Tolcapone Amine Derivative [extracellular space] ⇌ Tolcapone Amine Derivative [periplasm]. Tolcapone Amine Derivative diffusion extracellular to periplasm, no gene assigned.
- Tolcapone 3-Beta-D-Glucuronide [extracellular space] ⇌ Tolcapone 3-Beta-D-Glucuronide [periplasm]. Tolcapone 3-Beta-D-Glucuronide diffusion extracellular to periplasm, no gene assigned.
- H+ [periplasm] + Tolcapone 3-Beta-D-Glucuronide [periplasm] → H+ [cytosol] + Tolcapone 3-Beta-D-Glucuronide [cytosol]. Glucuronate transport in via proton symport Tolcapone 3-Beta-D-Glucuronide, periplasmatic, no gene assigned.
- Tolcapone [cytosol] → Tolcapone [periplasm]. beta-glucuronidase reaction product export Tolcapone?Ñ?è, periplasmatic, no gene assigned.
- Tolcapone [extracellular space] ⇌ Tolcapone [periplasm]. Tolcapone?Ñ?è diffusion extracellular to periplasm, no gene assigned.
- Tempol Hydroxylamine [cytosol] → Tempol Hydroxylamine [periplasm]. beta-glucuronidase reaction product export Tempol Hydroxylamine, periplasmatic, no gene assigned.
- Tempol Hydroxylamine [extracellular space] ⇌ Tempol Hydroxylamine [periplasm]. Tempol Hydroxylamine diffusion extracellular to periplasm, no gene assigned.
- Tempol 1-O-Glucuronide And 4-O-Glucoside [extracellular space] ⇌ Tempol 1-O-Glucuronide And 4-O-Glucoside [periplasm]. Tempol 1-O-Glucuronide And 4-O-Glucoside diffusion extracellular to periplasm, no gene assigned.
- H+ [periplasm] + Tempol 1-O-Glucuronide And 4-O-Glucoside [periplasm] → H+ [cytosol] + Tempol 1-O-Glucuronide And 4-O-Glucoside [cytosol]. Glucuronate transport in via proton symport Tempol 1-O-Glucuronide And 4-O-Glucoside, periplasmatic, no gene assigned.
- Tempol 4-O-Glucuronide [extracellular space] ⇌ Tempol 4-O-Glucuronide [periplasm]. Tempol 4-O-Glucuronide diffusion extracellular to periplasm, no gene assigned.
- H+ [periplasm] + Tempol 4-O-Glucuronide [periplasm] → H+ [cytosol] + Tempol 4-O-Glucuronide [cytosol]. Glucuronate transport in via proton symport Tempol 4-O-Glucuronide, periplasmatic, no gene assigned.
- Tempol 4-O-Glucoside [cytosol] → Tempol 4-O-Glucoside [periplasm]. beta-glucuronidase reaction product export Tempol 4-O-Glucoside, periplasmatic, no gene assigned.
- Tempol 4-O-Glucoside [extracellular space] ⇌ Tempol 4-O-Glucoside [periplasm]. Tempol 4-O-Glucoside diffusion extracellular to periplasm, no gene assigned.
- Trehalose [extracellular space] ⇌ Trehalose [periplasm]. Trehalose diffusion extracellular to periplasm, no gene assigned.
- Phosphoenolpyruvate [cytosol] + Trehalose [periplasm] → Pyruvate [cytosol] + alpha,alpha-Trehalose 6-phosphate [cytosol]. trehalose transport via PEP:Pyr PTS, periplasmatic (EC 2.7.1.69), no gene assigned.
- L-tryptophan [extracellular space] ⇌ L-tryptophan [periplasm]. L-tryptophan diffusion extracellular to periplasm, no gene assigned.
- H+ [periplasm] + L-tryptophan [periplasm] ⇌ H+ [cytosol] + L-tryptophan [cytosol]. L-tryptophan reversible transport via proton symport, periplasmatic, no gene assigned.
- thiomethyl-sulphoxide-acetaminophen-glucuronide [extracellular space] ⇌ thiomethyl-sulphoxide-acetaminophen-glucuronide [periplasm]. thiomethyl-sulphoxide-acetaminophen-glucuronide diffusion extracellular to periplasm, no gene assigned.
- H+ [periplasm] + thiomethyl-sulphoxide-acetaminophen-glucuronide [periplasm] → H+ [cytosol] + thiomethyl-sulphoxide-acetaminophen-glucuronide [cytosol]. Glucuronate transport in via proton symport thiomethyl-sulphoxide-acetaminophen-glucuronide, periplasmatic, no gene assigned.
- thiosulfate(2-) [extracellular space] ⇌ thiosulfate(2-) [periplasm]. thiosulfate(2-) diffusion extracellular to periplasm, no gene assigned.
- ATP [cytosol] + H2O [cytosol] + thiosulfate(2-) [periplasm] → ADP [cytosol] + H+ [cytosol] + phosphate [cytosol] + thiosulfate(2-) [cytosol]. thiosulfate transport via ABC system, periplasmatic (EC 3.6.3.25), no gene assigned.
- tetradecanoate (n-C14:0) [extracellular space] ⇌ tetradecanoate (n-C14:0) [periplasm]. tetradecanoate (n-C14:0) diffusion extracellular to periplasm, no gene assigned.
- H+ [periplasm] + tetradecanoate (n-C14:0) [periplasm] → H+ [cytosol] + tetradecanoate (n-C14:0) [cytosol]. Tetradecanoate transport via proton symport, periplasmatic, no gene assigned.
- L-tyrosine [extracellular space] ⇌ L-tyrosine [periplasm]. L-tyrosine diffusion extracellular to periplasm, no gene assigned.
- H+ [periplasm] + L-tyrosine [periplasm] ⇌ H+ [cytosol] + L-tyrosine [cytosol]. L-tyrosine reversible transport via proton symport, periplasmatic, no gene assigned.
- uracil [extracellular space] ⇌ uracil [periplasm]. uracil diffusion extracellular to periplasm, no gene assigned.
- H+ [periplasm] + uracil [periplasm] → H+ [cytosol] + uracil [cytosol]. uracil transport in via proton symport, periplasmatic, no gene assigned.
- Urea [extracellular space] ⇌ Urea [periplasm]. Urea diffusion extracellular to periplasm, no gene assigned.
- Urea [periplasm] ⇌ Urea [cytosol]. Urea Transport via Facilitate Diffusion, periplasmatic, no gene assigned.
- Uridine [extracellular space] ⇌ Uridine [periplasm]. Uridine diffusion extracellular to periplasm, no gene assigned.
- H+ [periplasm] + Uridine [periplasm] ⇌ H+ [cytosol] + Uridine [cytosol]. Uridine Transport in via Proton Symport Reversible, periplasmatic, no gene assigned.
- Sodium [periplasm] + Uridine [periplasm] → Sodium [cytosol] + Uridine [cytosol]. Uridine Transport in via Sodium Symport, periplasmatic, no gene assigned.
- L-valine [extracellular space] ⇌ L-valine [periplasm]. L-valine diffusion extracellular to periplasm, no gene assigned.
- ATP [cytosol] + H2O [cytosol] + L-valine [periplasm] → ADP [cytosol] + H+ [cytosol] + phosphate [cytosol] + L-valine [cytosol]. L-valine transport via ABC system, periplasmatic, no gene assigned.
- H+ [periplasm] + L-valine [periplasm] ⇌ H+ [cytosol] + L-valine [cytosol]. L-valine reversible transport via proton symport, periplasmatic, no gene assigned.
- Xanthine [extracellular space] ⇌ Xanthine [periplasm]. Xanthine diffusion extracellular to periplasm, no gene assigned.
- H+ [periplasm] + Xanthine [periplasm] → H+ [cytosol] + Xanthine [cytosol]. xanthine transport in via proton symport, periplasmatic, no gene assigned.
- xanthosine [extracellular space] ⇌ xanthosine [periplasm]. xanthosine diffusion extracellular to periplasm, no gene assigned.
- H+ [periplasm] + xanthosine [periplasm] ⇌ H+ [cytosol] + xanthosine [cytosol]. Xanthosine transport via proton symport (periplasm), periplasmatic, no gene assigned.
- aldehydo-D-xylose [extracellular space] ⇌ aldehydo-D-xylose [periplasm]. aldehydo-D-xylose diffusion extracellular to periplasm, no gene assigned.
- ATP [cytosol] + H2O [cytosol] + aldehydo-D-xylose [periplasm] → ADP [cytosol] + H+ [cytosol] + phosphate [cytosol] + aldehydo-D-xylose [cytosol]. D-xylose transport via ABC system, periplasmatic, no gene assigned.
- aldehydo-D-xylose [periplasm] ⇌ aldehydo-D-xylose [cytosol]. D-Xylose Reversible Transport, periplasmatic, no gene assigned.
- Zinc [extracellular space] ⇌ Zinc [periplasm]. Zinc diffusion extracellular to periplasm, no gene assigned.
- ATP [cytosol] + H2O [cytosol] + Zinc [periplasm] → ADP [cytosol] + H+ [cytosol] + phosphate [cytosol] + Zinc [cytosol]. zinc transport via ABC system, periplasmatic (EC 3.6.3.5), no gene assigned.

Subsystem: Transport, periplasmatic